Murein Recycling in an organism or community that the file does not name
Subsystem of iAF1260 (Alef125/Biology), a genome-scale metabolic model of an organism or community that the file does not name. It holds 38 reactions.
The model file names no subsystems; reactions are grouped by the subsystem or pathway that their identifiers have in BiGG, VMH, KEGG or MetaCyc, so a group may be only a fragment of its pathway.

1. D-alanine-D-alanine dipeptidase, EC 3.4.13.22
   D-Alanyl-D-alanine + H2O -> 2 ala-D  (cytosol)

2. Murein D,D-endopeptidase (murein3px4p) (periplasm)
   Two disacharide linked murein units, tripeptide crosslinked tetrapeptide (A2pm->D-ala) (middle of chain) + H2O -> Two linked disacharide tetrapeptide and tripeptide murein units (uncrosslinked, middle of chain)  (periplasm)

3. Murein lytic transglycosylase (murein4p3p) (periplasm)
   Two linked disacharide tetrapeptide and tripeptide murein units (uncrosslinked, middle of chain) -> N-Acetyl-D-glucosamine(anhydrous)N-Acetylmuramyl-tripeptide + N-Acetyl-D-glucosamine(anhydrous)N-Acetylmuramyl-tetrapeptide  (periplasm)

4. N-Acetyl-D-glucosamine(anhydrous)N-Acetylmuramyl-tripeptide amidase (periplasm)
   N-Acetyl-D-glucosamine(anhydrous)N-Acetylmuramyl-tripeptide + H2O -> N-Acetyl-D-glucosamine(anhydrous)N-Acetylmuramic acid + L-alanine-D-glutamate-meso-2,6-diaminoheptanedioate  (periplasm)

5. Tripeptide (LalaDgluMdap) transport via ABC system (periplasm)
   L-alanine-D-glutamate-meso-2,6-diaminoheptanedioate [periplasm] + ATP C10H12N5O13P3 [cytosol] + H2O [cytosol] -> L-alanine-D-glutamate-meso-2,6-diaminoheptanedioate [cytosol] + ADP C10H12N5O10P2 [cytosol] + H+ [cytosol] + Phosphate [cytosol]

6. L-alanyl-gamma-D-glutamyl-meso-diaminopimelate hydrolase
   L-alanine-D-glutamate-meso-2,6-diaminoheptanedioate + H2O -> Meso-2,6-Diaminoheptanedioate + L-alanine-D-glutamate  (cytosol)

7. L-alanyl-gamma-glutamate epimerase, EC 5.1.1.20
   L-alanine-D-glutamate <-> L-alanine-L-glutamate  (cytosol)

8. L-alanyl-gamma-L-glutamate peptidase, EC 3.4.13.18
   L-alanine-L-glutamate + H2O -> ala-L + glu-L  (cytosol)

9. UDP-N-acetylmuramate:L-alanyl-gamma-D-glutamyl-meso-diaminopimelate ligase
   L-alanine-D-glutamate-meso-2,6-diaminoheptanedioate + ATP C10H12N5O13P3 + UDP-N-acetylmuramate -> ADP C10H12N5O10P2 + H+ + Phosphate + UDP-N-acetylmuramoyl-L-alanyl-D-gamma-glutamyl-meso-2,6-diaminopimelate  (cytosol)

10. GlcNAc-anhMurNAc transport in via proton symport (periplasm)
   N-Acetyl-D-glucosamine(anhydrous)N-Acetylmuramic acid [periplasm] + H+ [periplasm] -> N-Acetyl-D-glucosamine(anhydrous)N-Acetylmuramic acid [cytosol] + H+ [cytosol]

11. N-Acetyl-D-glucosamine(anhydrous)N-Acetylmuramyl beta -1,4-N-acetylglucosaminidase
   N-Acetyl-D-glucosamine(anhydrous)N-Acetylmuramic acid + H2O -> 1,6-anhydrous-N-Acetylmuramate + N-Acetyl-D-glucosamine  (cytosol)

12. N-acetylglucosamine kinase, EC 2.7.1.59
   N-Acetyl-D-glucosamine + ATP C10H12N5O13P3 -> N-Acetyl-D-glucosamine 6-phosphate + ADP C10H12N5O10P2 + H+  (cytosol)

13. 1,6-anhydrous-N-Acetylmuramate kinase
   1,6-anhydrous-N-Acetylmuramate + ATP C10H12N5O13P3 + H2O -> N-acetylmuramate 6-phosphate + ADP C10H12N5O10P2 + H+  (cytosol)

14. GlcNAc-anhMurNAc tripeptide transport in via proton symport (periplasm)
   N-Acetyl-D-glucosamine(anhydrous)N-Acetylmuramyl-tripeptide [periplasm] + H+ [periplasm] -> N-Acetyl-D-glucosamine(anhydrous)N-Acetylmuramyl-tripeptide [cytosol] + H+ [cytosol]

15. N-Acetyl-D-glucosamine(anhydrous)N-Acetylmuramyl-tripeptide amidase
   N-Acetyl-D-glucosamine(anhydrous)N-Acetylmuramyl-tripeptide + H2O -> N-Acetyl-D-glucosamine(anhydrous)N-Acetylmuramic acid + L-alanine-D-glutamate-meso-2,6-diaminoheptanedioate  (cytosol)

16. N-Acetyl-D-glucosamine(anhydrous)N-Acetylmuramyl-tripeptide beta -1,4-N-acetylglucosaminidase
   N-Acetyl-D-glucosamine(anhydrous)N-Acetylmuramyl-tripeptide + H2O -> 1,6-anhydrous-N-Acetylmuramyl-tripeptide + N-Acetyl-D-glucosamine  (cytosol)

17. Anhydrous-N-Acetylmuramyl-tripeptide amidase
   1,6-anhydrous-N-Acetylmuramyl-tripeptide + H2O -> L-alanine-D-glutamate-meso-2,6-diaminoheptanedioate + 1,6-anhydrous-N-Acetylmuramate  (cytosol)

18. N-Acetyl-D-glucosamine(anhydrous)N-Acetylmuramyl-tetrapeptide amidase (periplasm)
   N-Acetyl-D-glucosamine(anhydrous)N-Acetylmuramyl-tetrapeptide + H2O -> L-alanine-D-glutamate-meso-2,6-diaminoheptanedioate-D-alanine + N-Acetyl-D-glucosamine(anhydrous)N-Acetylmuramic acid  (periplasm)

19. Tetrapeptide L,D-carboxypeptidase (periplasm)
   L-alanine-D-glutamate-meso-2,6-diaminoheptanedioate-D-alanine + H2O -> ala-D + L-alanine-D-glutamate-meso-2,6-diaminoheptanedioate  (periplasm)

20. Tetrapeptide (LalaDgluMdapDala) transport via ABC system (periplasm)
   L-alanine-D-glutamate-meso-2,6-diaminoheptanedioate-D-alanine [periplasm] + ATP C10H12N5O13P3 [cytosol] + H2O [cytosol] -> L-alanine-D-glutamate-meso-2,6-diaminoheptanedioate-D-alanine [cytosol] + ADP C10H12N5O10P2 [cytosol] + H+ [cytosol] + Phosphate [cytosol]

21. Tetrapeptide L,D-carboxypeptidase
   L-alanine-D-glutamate-meso-2,6-diaminoheptanedioate-D-alanine + H2O -> ala-D + L-alanine-D-glutamate-meso-2,6-diaminoheptanedioate  (cytosol)

22. UDP-N-acetylmuramate:L-alanyl-gamma-D-glutamyl-meso-diaminopimelate-D-alanine ligase
   L-alanine-D-glutamate-meso-2,6-diaminoheptanedioate-D-alanine + ATP C10H12N5O13P3 + UDP-N-acetylmuramate -> ADP C10H12N5O10P2 + H+ + Phosphate + UDP-N-acetylmuramoyl-L-alanyl-D-gamma-glutamyl-meso-2,6-diaminopimelate-D-alanine  (cytosol)

23. UDP-N-acetylmuramoyl-L-alanyl-D-gamma-glutamyl-meso-2,6-diaminopimelate-D-alanine L,D-carboxypeptidase
   UDP-N-acetylmuramoyl-L-alanyl-D-gamma-glutamyl-meso-2,6-diaminopimelate-D-alanine + H2O -> ala-D + UDP-N-acetylmuramoyl-L-alanyl-D-gamma-glutamyl-meso-2,6-diaminopimelate  (cytosol)

24. N-Acetyl-D-glucosamine(anhydrous)N-Acetylmuramyl-tetrapeptide L,D-carboxypeptidase (periplasmic)
   N-Acetyl-D-glucosamine(anhydrous)N-Acetylmuramyl-tetrapeptide + H2O -> ala-D + N-Acetyl-D-glucosamine(anhydrous)N-Acetylmuramyl-tripeptide  (periplasm)

25. GlcNAc-anhMurNAc tetrapeptide transport in via proton symport (periplasm)
   N-Acetyl-D-glucosamine(anhydrous)N-Acetylmuramyl-tetrapeptide [periplasm] + H+ [periplasm] -> N-Acetyl-D-glucosamine(anhydrous)N-Acetylmuramyl-tetrapeptide [cytosol] + H+ [cytosol]

26. N-Acetyl-D-glucosamine(anhydrous)N-Acetylmuramyl-tetrapeptide amidase
   N-Acetyl-D-glucosamine(anhydrous)N-Acetylmuramyl-tetrapeptide + H2O -> L-alanine-D-glutamate-meso-2,6-diaminoheptanedioate-D-alanine + N-Acetyl-D-glucosamine(anhydrous)N-Acetylmuramic acid  (cytosol)

27. N-Acetyl-D-glucosamine(anhydrous)N-Acetylmuramyl-tetrapeptide L,D-carboxypeptidase
   N-Acetyl-D-glucosamine(anhydrous)N-Acetylmuramyl-tetrapeptide + H2O -> ala-D + N-Acetyl-D-glucosamine(anhydrous)N-Acetylmuramyl-tripeptide  (cytosol)

28. N-Acetyl-D-glucosamine(anhydrous)N-Acetylmuramyl-tetrapeptide beta -1,4-N-acetylglucosaminidase
   N-Acetyl-D-glucosamine(anhydrous)N-Acetylmuramyl-tetrapeptide + H2O -> 1,6-anhydrous-N-Acetylmuramyl-tetrapeptide + N-Acetyl-D-glucosamine  (cytosol)

29. Anhydrous-N-Acetylmuramyl-tetrapeptide amidase
   1,6-anhydrous-N-Acetylmuramyl-tetrapeptide + H2O -> L-alanine-D-glutamate-meso-2,6-diaminoheptanedioate-D-alanine + 1,6-anhydrous-N-Acetylmuramate  (cytosol)

30. Anhydrous-N-Acetylmuramyl-tetrapeptide L,D-carboxypeptidase
   1,6-anhydrous-N-Acetylmuramyl-tetrapeptide + H2O -> ala-D + 1,6-anhydrous-N-Acetylmuramyl-tripeptide  (cytosol)

31. Murein D,D-endopeptidase (murein5px4p) (periplasm)
   H2O + Two disacharide linked murein units, pentapeptide crosslinked tetrapeptide (A2pm->D-ala) (middle of chain) -> Two linked disacharide pentapeptide and tetrapeptide murein units (uncrosslinked, middle of chain)  (periplasm)

32. Murein D,D-endopeptidase (murein4px4px4p) (periplasm)
   H2O + Three disacharide linked murein units (tetrapeptide crosslinked tetrapeptide (A2pm->D-ala) & tetrapeptide corsslinked tetrapeptide (A2pm->D-ala)) (middle of chain) -> Three disacharide linked murein units (tetrapeptide crosslinked tetrapeptide (A2pm->D-ala), one uncrosslinked tetrapaptide) (middle of chain)  (periplasm)

33. Murein lytic transglycosylase (murein4px4p4p) (periplasm)
   Three disacharide linked murein units (tetrapeptide crosslinked tetrapeptide (A2pm->D-ala), one uncrosslinked tetrapaptide) (middle of chain) -> N-Acetyl-D-glucosamine(anhydrous)N-Acetylmuramyl-tetrapeptide + Two disacharide linked murein units, tetrapeptide corsslinked tetrapeptide (A2pm->D-ala) (middle of chain)  (periplasm)

34. Murein D,D-endopeptidase (murein4px4p) (periplasm)
   H2O + Two disacharide linked murein units, tetrapeptide corsslinked tetrapeptide (A2pm->D-ala) (middle of chain) -> Two linked disacharide tetrapeptide murein units (uncrosslinked, middle of chain)  (periplasm)

35. Murein lytic transglycosylase (murein4p4p) (periplasm)
   Two linked disacharide tetrapeptide murein units (uncrosslinked, middle of chain) -> 2 N-Acetyl-D-glucosamine(anhydrous)N-Acetylmuramyl-tetrapeptide  (periplasm)

36. Murein L,D-endopeptidase (murein3px3p) (periplasm)
   H2O + Two disacharide linked murein units, tripeptide crosslinked tripeptide (A2pm->A2pm) (middle of chain) -> Two linked disacharide tripeptide murein units (uncrosslinked, middle of chain)  (periplasm)

37. Murein lytic transglycosylase (murein3p3p) (periplasm)
   Two linked disacharide tripeptide murein units (uncrosslinked, middle of chain) -> 2 N-Acetyl-D-glucosamine(anhydrous)N-Acetylmuramyl-tripeptide  (periplasm)

38. Murein L,D-endopeptidase (murein5px3p) (periplasm)
   H2O + Two disacharide linked murein units, pentapeptide corsslinked tripeptide (A2pm->A2pm) (middle of chain) -> Two linked disacharide pentapeptide and tripeptide murein units (uncrosslinked, middle of chain)  (periplasm)